AGORA2 Salmonella enterica subsp enterica serovar 4512i str CVM23701: Fluorobenzoate degradation
Organism: Salmonella enterica subsp enterica serovar 4512i str CVM23701
3 reactions and 1 gene.

- 3-Fluorocyclohexadiene-cis,cis-1,2-diol-1-carboxylate + Nicotinamide adenine dinucleotide -> 3-Fluorocatechol + Carbon dioxide + Nicotinamide adenine dinucleotide - reduced in the cytosol. 3-fluorocyclohexadiene-cis,cis-1,2-diol-1-carboxylate:NAD+oxidoreductase (decarboxylating), encoded by WP_000145522.1.
- 4-Fluorocyclohexadiene-cis,cis-1,2-diol-1-carboxylate + Nicotinamide adenine dinucleotide <-> 4-Fluorocatechol + Carbon dioxide + Nicotinamide adenine dinucleotide - reduced in the cytosol. 4-fluorocyclohexadiene-cis,cis-1,2-diol-1-carboxylate:NAD+oxidoreductase (decarboxylating), encoded by WP_000145522.1.
- 5-Fluorocyclohexadiene-cis,cis-1,2-diol-1-carboxylate + Nicotinamide adenine dinucleotide <-> 4-Fluorocatechol + Carbon dioxide + Nicotinamide adenine dinucleotide - reduced in the cytosol. 5-Fluorocyclohexadiene-cis,cis-1,2-diol-1-carboxylate:NAD+oxidoreductase (decarboxylating), encoded by WP_000145522.1.